Anaplerotic Reactions in an organism or community that the file does not name
Subsystem of SRR9206279.asm1 (Gibbons-Lab/2021_microbiome_course_data), a genome-scale metabolic model of an organism or community that the file does not name. It holds 4 reactions and 4 genes.
The model file names no subsystems; reactions are grouped by the subsystem or pathway that their identifiers have in BiGG, VMH, KEGG or MetaCyc, so a group may be only a fragment of its pathway.

1. Malic enzyme (NAD), EC 1.1.1.38, 1.1.1.39
   L-Malate + Nicotinamide adenine dinucleotide -> CO2 + Nicotinamide adenine dinucleotide - reduced + Pyruvate  (cytosol)
   Genes: k141_27_290

2. Malic enzyme (NADP), EC 1.1.1.40
   L-Malate + Nicotinamide adenine dinucleotide phosphate -> CO2 + Nicotinamide adenine dinucleotide phosphate - reduced + Pyruvate  (cytosol)
   Genes: k141_27_290

3. Inorganic diphosphatase, EC 3.6.1.1
   H2O + Diphosphate -> H+ + 2 Phosphate  (cytosol)
   Genes: k141_20_62 or k141_42_50

4. Phosphoenolpyruvate carboxykinase, EC 4.1.1.49
   ATP + Oxaloacetate -> ADP + CO2 + Phosphoenolpyruvate  (cytosol)
   Genes: k141_16_99